# Metabolic pathways - Geobacillus thermodenitrificans (part 3 of 8)
KEGG pathway gtn01100
Organism: Geobacillus thermodenitrificans (Prokaryotes > Bacteria > Bacilli > Geobacillus)
The steps and any description are KEGG's general ones. This genome's genes are matched to them by orthology.

PreQ1 biosynthesis, GTP => 7-Aminomethyl-7-deazaguanine (module M00988, complete in this genome):
6. 6-Carboxy-5,6,7,8-tetrahydropterin <=> 7-Carboxy-7-carbaguanine. 6-Carboxy-5,6,7,8-tetrahydropterin <=> 7-Carboxy-7-carbaguanine + Ammonia (R10002, EC 4.3.99.3). Catalysed by 7-carboxy-7-deazaguanine synthase: GTNG_0865.
7. 7-Carboxy-7-carbaguanine <=> 7-Cyano-7-carbaguanine. 2 ATP + Ammonia + 7-Carboxy-7-carbaguanine <=> 2 AMP + 2 Diphosphate + 7-Cyano-7-carbaguanine (R09978, EC 6.3.4.20). Catalysed by 7-cyano-7-deazaguanine synthase: GTNG_0863.
8. 7-Cyano-7-carbaguanine <=> 7-Aminomethyl-7-carbaguanine. 7-Aminomethyl-7-carbaguanine + 2 NADP+ <=> 7-Cyano-7-carbaguanine + 2 NADPH + 2 H+ (R07605, EC 1.7.1.13). Catalysed by 7-cyano-7-deazaguanine reductase: GTNG_0866.

Shikimate pathway, phosphoenolpyruvate + erythrose-4P => chorismate (module M00022, complete in this genome):
1. Phosphoenolpyruvate + D-Erythrose 4-phosphate <=> 2-Dehydro-3-deoxy-D-arabino-heptonate 7-phosphate. Phosphoenolpyruvate + D-Erythrose 4-phosphate + H2O <=> 2-Dehydro-3-deoxy-D-arabino-heptonate 7-phosphate + Orthophosphate (R01826, EC 2.5.1.54). Catalysed by 3-deoxy-7-phosphoheptulonate synthase / chorismate mutase: GTNG_2716.
2. 2-Dehydro-3-deoxy-D-arabino-heptonate 7-phosphate <=> 3-Dehydroquinate. 2-Dehydro-3-deoxy-D-arabino-heptonate 7-phosphate <=> 3-Dehydroquinate + Orthophosphate (R03083, EC 4.2.3.4). Catalysed by 3-dehydroquinate synthase: GTNG_2140.
3. 3-Dehydroquinate <=> 3-Dehydroshikimate. 3-Dehydroquinate <=> 3-Dehydroshikimate + H2O (R03084, EC 4.2.1.10). Catalysed by 3-dehydroquinate dehydratase I: GTNG_1941.
4. 3-Dehydroshikimate <=> Shikimate. Shikimate + NADP+ <=> 3-Dehydroshikimate + NADPH + H+ (R02413, EC 1.1.1.25). Catalysed by shikimate dehydrogenase: GTNG_2460.
5. Shikimate <=> Shikimate 3-phosphate. ATP + Shikimate <=> ADP + Shikimate 3-phosphate (R02412, EC 2.7.1.71). Catalysed by shikimate kinase: GTNG_1938.
6. Shikimate 3-phosphate <=> 5-O-(1-Carboxyvinyl)-3-phosphoshikimate. Phosphoenolpyruvate + Shikimate 3-phosphate <=> Orthophosphate + 5-O-(1-Carboxyvinyl)-3-phosphoshikimate (R03460, EC 2.5.1.19). Catalysed by 3-phosphoshikimate 1-carboxyvinyltransferase: GTNG_2130.
7. 5-O-(1-Carboxyvinyl)-3-phosphoshikimate <=> Chorismate. 5-O-(1-Carboxyvinyl)-3-phosphoshikimate <=> Chorismate + Orthophosphate (R01714, EC 4.2.3.5). Catalysed by chorismate synthase: GTNG_2141.

UDP-MurNAc biosynthesis, Fru-6P => UDP-MurNAc (module M00995, complete in this genome):
1. D-Fructose 6-phosphate <=> D-Glucosamine 6-phosphate. L-Glutamine + D-Fructose 6-phosphate <=> L-Glutamate + D-Glucosamine 6-phosphate (R00768, EC 2.6.1.16). Catalysed by glutamine---fructose-6-phosphate transaminase (isomerizing): GTNG_0152.
2. D-Glucosamine 6-phosphate <=> alpha-D-Glucosamine 1-phosphate. alpha-D-Glucosamine 1-phosphate <=> D-Glucosamine 6-phosphate (R02060, EC 5.4.2.10). Catalysed by phosphoglucosamine mutase: GTNG_0151.
3. alpha-D-Glucosamine 1-phosphate <=> N-Acetyl-alpha-D-glucosamine 1-phosphate. Acetyl-CoA + alpha-D-Glucosamine 1-phosphate <=> CoA + N-Acetyl-alpha-D-glucosamine 1-phosphate (R05332, EC 2.3.1.157). Catalysed by bifunctional UDP-N-acetylglucosamine pyrophosphorylase / glucosamine-1-phosphate N-acetyltransferase: GTNG_0043.
4. N-Acetyl-alpha-D-glucosamine 1-phosphate <=> UDP-N-acetyl-alpha-D-glucosamine. UTP + N-Acetyl-alpha-D-glucosamine 1-phosphate <=> Diphosphate + UDP-N-acetyl-alpha-D-glucosamine (R00416, EC 2.7.7.23). Catalysed by bifunctional UDP-N-acetylglucosamine pyrophosphorylase / glucosamine-1-phosphate N-acetyltransferase: GTNG_0043.
5. UDP-N-acetyl-alpha-D-glucosamine <=> UDP-N-acetyl-3-(1-carboxyvinyl)-D-glucosamine. Phosphoenolpyruvate + UDP-N-acetyl-alpha-D-glucosamine <=> UDP-N-acetyl-3-(1-carboxyvinyl)-D-glucosamine + Orthophosphate (R00660, EC 2.5.1.7). Catalysed by UDP-N-acetylglucosamine 1-carboxyvinyltransferase: GTNG_3289, GTNG_3329.
6. UDP-N-acetyl-3-(1-carboxyvinyl)-D-glucosamine <=> UDP-N-acetylmuramate. UDP-N-acetylmuramate + NAD+ <=> UDP-N-acetyl-3-(1-carboxyvinyl)-D-glucosamine + NADH + H+ (R03191, EC 1.3.1.98). Catalysed by UDP-N-acetylmuramate dehydrogenase: GTNG_0808. Alternatively: UDP-N-acetylmuramate + NADP+ <=> UDP-N-acetyl-3-(1-carboxyvinyl)-D-glucosamine + NADPH + H+ (R03192, EC 1.3.1.98). Catalysed by UDP-N-acetylmuramate dehydrogenase: GTNG_0808.

Glyoxylate cycle (module M00012, complete in this genome):
1. Acetyl-CoA + Oxaloacetate <=> Citrate. Reaction R00351 (GTNG_2660), as in step 1 of module M00009.
2. Citrate <=> cis-Aconitate. Reaction R01325 (GTNG_1206), as in step 2 of module M00009.
3. cis-Aconitate <=> Isocitrate. Reaction R01900 (GTNG_1206), as in step 2 of module M00009.
4. Isocitrate <=> Glyoxylate. Isocitrate <=> Succinate + Glyoxylate (R00479, EC 4.1.3.1). Catalysed by isocitrate/methylisocitrate lyase: GTNG_0583.
5. Acetyl-CoA + Glyoxylate <=> (S)-Malate. (S)-Malate + CoA <=> Acetyl-CoA + H2O + Glyoxylate (R00472, EC 2.3.3.9). Catalysed by malate synthase: GTNG_1384.
6. (S)-Malate <=> Oxaloacetate. Reaction R00342 (GTNG_2658), as in step 10 of module M00009.

Cysteine biosynthesis, methionine => cysteine (module M00609, complete in this genome):
1. L-Methionine <=> S-Adenosyl-L-methionine. Reaction R00177 (GTNG_2750), as in step 1 of module M00034.
2. S-Adenosyl-L-methionine <=> S-Adenosyl-L-homocysteine (R10404, EC 2.1.1.-). Catalysed by putative AdoMet-dependent methyltransferase: GTNG_2476.
3. S-Adenosyl-L-homocysteine <=> S-Ribosyl-L-homocysteine. S-Adenosyl-L-homocysteine + H2O <=> S-Ribosyl-L-homocysteine + Adenine (R00194, EC 3.2.2.9). Catalysed by adenosylhomocysteine nucleosidase: GTNG_2475.
4. S-Ribosyl-L-homocysteine <=> L-Homocysteine. S-Ribosyl-L-homocysteine <=> (S)-4,5-Dihydroxypentane-2,3-dione + L-Homocysteine (R01291, EC 4.4.1.21). Catalysed by S-ribosylhomocysteine lyase: GTNG_2762.
5. L-Homocysteine <=> L-Cystathionine. O-Acetyl-L-serine + L-Homocysteine <=> L-Cystathionine + Acetate (R10305, EC 2.5.1.134). Catalysed by cystathionine beta-synthase (O-acetyl-L-serine): GTNG_2474.
6. L-Cystathionine <=> L-Cysteine. L-Cystathionine + H2O <=> L-Cysteine + Ammonia + 2-Oxobutanoate (R01001, EC 4.4.1.1). Catalysed by cystathionine gamma-lyase / homocysteine desulfhydrase: GTNG_2473.

Ornithine biosynthesis, glutamate => ornithine (module M00028, complete in this genome):
1. L-Glutamate <=> N-Acetyl-L-glutamate. Acetyl-CoA + L-Glutamate <=> CoA + N-Acetyl-L-glutamate (R00259, EC 2.3.1.1). Catalysed by amino-acid N-acetyltransferase: GTNG_3245; glutamate N-acetyltransferase / amino-acid N-acetyltransferase: GTNG_0671.
2. N-Acetyl-L-glutamate <=> N-Acetyl-L-glutamate 5-phosphate. ATP + N-Acetyl-L-glutamate <=> ADP + N-Acetyl-L-glutamate 5-phosphate (R02649, EC 2.7.2.8). Catalysed by acetylglutamate kinase: GTNG_0672.
3. N-Acetyl-L-glutamate 5-phosphate <=> N-Acetyl-L-glutamate 5-semialdehyde. N-Acetyl-L-glutamate 5-semialdehyde + Orthophosphate + NADP+ <=> N-Acetyl-L-glutamate 5-phosphate + NADPH + H+ (R03443, EC 1.2.1.38). Catalysed by N-acetyl-gamma-glutamyl-phosphate reductase: GTNG_0670.
4. N-Acetyl-L-glutamate 5-semialdehyde <=> N-Acetylornithine. N-Acetylornithine + 2-Oxoglutarate <=> N-Acetyl-L-glutamate 5-semialdehyde + L-Glutamate (R02283, EC 2.6.1.11). Catalysed by acetylornithine/N-succinyldiaminopimelate aminotransferase: GTNG_0673.
5. N-Acetylornithine <=> L-Ornithine. N-Acetylornithine + L-Glutamate <=> L-Ornithine + N-Acetyl-L-glutamate (R02282, EC 2.3.1.35). Catalysed by glutamate N-acetyltransferase / amino-acid N-acetyltransferase: GTNG_0671.

Guanine ribonucleotide biosynthesis, IMP => GDP,GTP (module M00050, complete in this genome):
1. IMP <=> Xanthosine 5'-phosphate. IMP + NAD+ + H2O <=> Xanthosine 5'-phosphate + NADH + H+ (R01130, EC 1.1.1.205). Catalysed by IMP dehydrogenase: guaB (GTNG_0009).
2. Xanthosine 5'-phosphate <=> GMP. ATP + Xanthosine 5'-phosphate + Ammonia <=> AMP + Diphosphate + GMP (R01230, EC 6.3.5.2). Catalysed by GMP synthase (glutamine-hydrolysing): guaA (GTNG_0231). Alternatively: ATP + Xanthosine 5'-phosphate + L-Glutamine + H2O <=> AMP + Diphosphate + GMP + L-Glutamate (R01231, EC 6.3.5.2). Catalysed by GMP synthase (glutamine-hydrolysing): guaA.
3. GMP <=> GDP. ATP + GMP <=> ADP + GDP (R00332, EC 2.7.4.8). Catalysed by guanylate kinase: gmk (GTNG_1020).
4. GDP <=> GTP. ATP + GDP <=> ADP + GTP (R00330, EC 2.7.4.6). Catalysed by nucleoside-diphosphate kinase: ndk.

Pyrimidine ribonucleotide biosynthesis, UMP => UDP/UTP,CDP/CTP (module M00052, complete in this genome):
1. UMP <=> UDP. ATP + UMP <=> ADP + UDP (R00158, EC 2.7.4.22). Catalysed by uridylate kinase: smbA (GTNG_1105).
2. UDP <=> UTP. ATP + UDP <=> ADP + UTP (R00156, EC 2.7.4.6). Catalysed by nucleoside-diphosphate kinase: ndk.
3. UTP <=> CTP. ATP + UTP + Ammonia <=> ADP + Orthophosphate + CTP (R00571, EC 6.3.4.2). Catalysed by CTP synthase: ctrA (GTNG_3334). Alternatively: ATP + UTP + L-Glutamine + H2O <=> ADP + Orthophosphate + CTP + L-Glutamate (R00573, EC 6.3.4.2). Catalysed by CTP synthase: ctrA.
4. CTP <=> CDP. ATP + CDP <=> ADP + CTP (R00570, EC 2.7.4.6). Catalysed by nucleoside-diphosphate kinase: ndk.

NAD biosynthesis, aspartate => quinolinate => NAD (module M00115, complete in this genome):
1. L-Aspartate <=> Iminoaspartate. L-Aspartate + Oxygen <=> Iminoaspartate + Hydrogen peroxide (R00481, EC 1.4.3.16). Catalysed by L-aspartate oxidase: GTNG_2531.
2. Iminoaspartate <=> Quinolinate. Quinolinate + 2 H2O + Orthophosphate <=> Iminoaspartate + Glycerone phosphate (R04292, EC 2.5.1.72). Catalysed by quinolinate synthase: GTNG_2529.
3. Quinolinate <=> Nicotinate D-ribonucleotide. Nicotinate D-ribonucleotide + Diphosphate + CO2 <=> Quinolinate + 5-Phospho-alpha-D-ribose 1-diphosphate (R03348, EC 2.4.2.19). Catalysed by nicotinate-nucleotide pyrophosphorylase (carboxylating): GTNG_2530.
4. Nicotinate D-ribonucleotide <=> Deamino-NAD+. ATP + Nicotinate D-ribonucleotide <=> Diphosphate + Deamino-NAD+ (R03005, EC 2.7.7.18). Catalysed by nicotinate-nucleotide adenylyltransferase: GTNG_2458.
5. Deamino-NAD+ <=> NAD+. ATP + Deamino-NAD+ + Ammonia <=> AMP + Diphosphate + NAD+ (R00189, EC 6.3.1.5). Catalysed by NAD+ synthase: GTNG_2526.

Pantothenate biosynthesis, valine/L-aspartate => pantothenate (module M00119, complete in this genome):
1. L-Valine <=> 3-Methyl-2-oxobutanoic acid. Reaction R01214 (GTNG_2591), as in step 5 of module M00019.
2. 3-Methyl-2-oxobutanoic acid <=> 2-Dehydropantoate. 5,10-Methylenetetrahydrofolate + 3-Methyl-2-oxobutanoic acid + H2O <=> Tetrahydrofolate + 2-Dehydropantoate (R01226, EC 2.1.2.11). Catalysed by 3-methyl-2-oxobutanoate hydroxymethyltransferase: GTNG_2113.
3. 2-Dehydropantoate <=> (R)-Pantoate. (R)-Pantoate + NADP+ <=> 2-Dehydropantoate + NADPH + H+ (R02472, EC 1.1.1.169). Catalysed by 2-dehydropantoate 2-reductase: GTNG_0527, GTNG_0973, GTNG_2705.
4. New starting compound: L-Aspartate <=> beta-Alanine. L-Aspartate <=> beta-Alanine + CO2 (R00489, EC 4.1.1.11). Catalysed by aspartate 1-decarboxylase: GTNG_2111.
5. (R)-Pantoate + beta-Alanine <=> Pantothenate. ATP + (R)-Pantoate + beta-Alanine <=> AMP + Diphosphate + Pantothenate (R02473, EC 6.3.2.1). Catalysed by pantoate--beta-alanine ligase: GTNG_2112.

Pentose phosphate pathway, non-oxidative phase, fructose-6P => ribose-5P (module M00007, complete in this genome):
1. D-Fructose 6-phosphate + D-Glyceraldehyde 3-phosphate <=> D-Erythrose 4-phosphate + D-Xylulose 5-phosphate (R01067, EC 2.2.1.1). Catalysed by transketolase: tkt (GTNG_1187).
2. D-Erythrose 4-phosphate + D-Fructose 6-phosphate <=> Sedoheptulose 7-phosphate + D-Glyceraldehyde 3-phosphate. Sedoheptulose 7-phosphate + D-Glyceraldehyde 3-phosphate <=> D-Erythrose 4-phosphate + D-Fructose 6-phosphate (R08575, EC 2.2.1.2). Catalysed by transaldolase: GTNG_3330.
3. Sedoheptulose 7-phosphate + D-Glyceraldehyde 3-phosphate <=> D-Ribose 5-phosphate + D-Xylulose 5-phosphate (R01641, EC 2.2.1.1). Catalysed by transketolase: tkt.
4. D-Xylulose 5-phosphate <=> D-Ribulose 5-phosphate. D-Ribulose 5-phosphate <=> D-Xylulose 5-phosphate (R01529, EC 5.1.3.1). Catalysed by ribulose-phosphate 3-epimerase: rpe (GTNG_1031).
5. D-Ribulose 5-phosphate <=> D-Ribose 5-phosphate. D-Ribose 5-phosphate <=> D-Ribulose 5-phosphate (R01056, EC 5.3.1.6). Catalysed by ribose 5-phosphate isomerase B: GTNG_3316.

Coenzyme A biosynthesis, pantothenate => CoA (module M00120, complete in this genome):
1. Pantothenate <=> D-4'-Phosphopantothenate. ATP + Pantothenate <=> ADP + D-4'-Phosphopantothenate (R03018, EC 2.7.1.33). Catalysed by type III pantothenate kinase: coaA (GTNG_0063).
2. D-4'-Phosphopantothenate <=> (R)-4'-Phosphopantothenoyl-L-cysteine. CTP + D-4'-Phosphopantothenate + L-Cysteine <=> CMP + Diphosphate + (R)-4'-Phosphopantothenoyl-L-cysteine (R04231, EC 6.3.2.5). Catalysed by phosphopantothenoylcysteine decarboxylase / phosphopantothenate---cysteine ligase: GTNG_1022.
3. (R)-4'-Phosphopantothenoyl-L-cysteine <=> Pantetheine 4'-phosphate. (R)-4'-Phosphopantothenoyl-L-cysteine <=> Pantetheine 4'-phosphate + CO2 (R03269, EC 4.1.1.36). Catalysed by phosphopantothenoylcysteine decarboxylase / phosphopantothenate---cysteine ligase: GTNG_1022.
4. Pantetheine 4'-phosphate <=> Dephospho-CoA. ATP + Pantetheine 4'-phosphate <=> Diphosphate + Dephospho-CoA (R03035, EC 2.7.7.3). Catalysed by pantetheine-phosphate adenylyltransferase: GTNG_0964.
5. Dephospho-CoA <=> CoA. ATP + Dephospho-CoA <=> ADP + CoA (R00130, EC 2.7.1.24). Catalysed by dephospho-CoA kinase: GTNG_2652.

Glycogen biosynthesis, glucose-1P => glycogen/starch (module M00854, complete in this genome):
1. D-Glucose 1-phosphate <=> UDP-glucose. UTP + D-Glucose 1-phosphate <=> Diphosphate + UDP-glucose (R00289, EC 2.7.7.9). Catalysed by UTP--glucose-1-phosphate uridylyltransferase: GTNG_3200, gtaB (GTNG_3264).
2. UDP-glucose <=> Amylose. UDP-glucose + Amylose <=> UDP + Amylose (R00292, EC 2.4.1.11). Catalysed by glycogen synthase: GTNG_3097.
3. From the substrate of step 1: D-Glucose 1-phosphate <=> ADP-glucose. ATP + D-Glucose 1-phosphate <=> Diphosphate + ADP-glucose (R00948, EC 2.7.7.27). Catalysed by glucose-1-phosphate adenylyltransferase: GTNG_2780, GTNG_2781.
4. ADP-glucose <=> Amylose. ADP-glucose + Amylose <=> ADP + Amylose (R02421, EC 2.4.1.21). Catalysed by starch synthase: GTNG_2779.
5. Amylose <=> Starch (R02110, EC 2.4.1.18). Catalysed by 1,4-alpha-glucan branching enzyme: GTNG_2782.

Molybdenum cofactor biosynthesis, GTP => molybdenum cofactor (module M00880, complete in this genome):
1. GTP <=> (8S)-3',8-Cyclo-7,8-dihydroguanosine 5'-triphosphate. GTP + S-Adenosyl-L-methionine + Reduced acceptor <=> (8S)-3',8-Cyclo-7,8-dihydroguanosine 5'-triphosphate + 5'-Deoxyadenosine + L-Methionine + Acceptor (R09394, EC 4.1.99.22). Catalysed by GTP 3',8-cyclase: moaA (GTNG_0659).
2. (8S)-3',8-Cyclo-7,8-dihydroguanosine 5'-triphosphate <=> Precursor Z. (8S)-3',8-Cyclo-7,8-dihydroguanosine 5'-triphosphate + H2O <=> Precursor Z + Diphosphate (R11372, EC 4.6.1.17). Catalysed by cyclic pyranopterin monophosphate synthase: moaC (GTNG_0216).
3. Precursor Z <=> Molybdopterin. Precursor Z + 2 Thiocarboxy-[sulfur-carrier protein] <=> Molybdopterin + 2 Sulfur-carrier protein (R09395, EC 2.8.1.12). Catalysed by molybdopterin synthase catalytic subunit: GTNG_0664.
4. Molybdopterin <=> Adenylated molybdopterin. ATP + Molybdopterin <=> Diphosphate + Adenylated molybdopterin (R09726, EC 2.7.7.75). Catalysed by molybdopterin adenylyltransferase: GTNG_2687.
5. Adenylated molybdopterin <=> Molybdoenzyme molybdenum cofactor. Adenylated molybdopterin + Molybdate <=> Molybdoenzyme molybdenum cofactor + AMP + H2O (R09735, EC 2.10.1.1). Catalysed by molybdopterin molybdotransferase: moeA (GTNG_0662).

Adenine ribonucleotide biosynthesis, IMP => ADP,ATP (module M00049, complete in this genome):
1. IMP <=> N6-(1,2-Dicarboxyethyl)-AMP. GTP + IMP + L-Aspartate <=> GDP + Orthophosphate + N6-(1,2-Dicarboxyethyl)-AMP (R01135, EC 6.3.4.4). Catalysed by adenylosuccinate synthase: purA (GTNG_3416).
2. N6-(1,2-Dicarboxyethyl)-AMP <=> AMP. N6-(1,2-Dicarboxyethyl)-AMP <=> Fumarate + AMP (R01083, EC 4.3.2.2). Catalysed by adenylosuccinate lyase: purB.
3. AMP <=> ADP. ATP + AMP <=> 2 ADP (R00127, EC 2.7.4.3). Catalysed by adenylate kinase: adk (GTNG_0126).
4. ADP <=> ATP. ATP + NDP <=> ADP + Nucleoside triphosphate (R00331, EC 2.7.4.6). Catalysed by nucleoside-diphosphate kinase: ndk.

Polyamine biosynthesis, arginine => agmatine => putrescine => spermidine (module M00133, complete in this genome):
1. L-Arginine <=> Agmatine. L-Arginine <=> Agmatine + CO2 (R00566, EC 4.1.1.19). Catalysed by arginine decarboxylase: GTNG_0929.
2. Agmatine <=> Putrescine. Agmatine + H2O <=> Putrescine + Urea (R01157, EC 3.5.3.11). Catalysed by agmatinase: GTNG_1830, GTNG_3349.
3. New starting compound: S-Adenosyl-L-methionine <=> S-Adenosylmethioninamine. Reaction R00178 (GTNG_1253, GTNG_1548, GTNG_2649), as in step 2 of module M00034.
4. S-Adenosylmethioninamine + Putrescine <=> Spermidine. Reaction R01920 (GTNG_1637, GTNG_3350), as in step 3 of module M00034.

Formaldehyde assimilation, ribulose monophosphate pathway (module M00345, complete in this genome):
1. D-Ribulose 5-phosphate + Formaldehyde <=> D-arabino-Hex-3-ulose 6-phosphate (R05338, EC 4.1.2.43). Catalysed by 3-hexulose-6-phosphate synthase: GTNG_1490.
2. D-arabino-Hex-3-ulose 6-phosphate <=> D-Fructose 6-phosphate (R05339, EC 5.3.1.27). Catalysed by 6-phospho-3-hexuloisomerase: GTNG_1491.
3. D-Fructose 6-phosphate <=> D-Fructose 1,6-bisphosphate. Reaction R00756 (GTNG_2664), as in step 3 of module M00001.
4. D-Fructose 1,6-bisphosphate <=> D-Glyceraldehyde 3-phosphate. Reaction R01068 (fbaA, GTNG_3331), as in step 4 of module M00001.

Histidine degradation, histidine => N-formiminoglutamate => glutamate (module M00045, complete in this genome):
1. L-Histidine <=> Urocanate. L-Histidine <=> Urocanate + Ammonia (R01168, EC 4.3.1.3). Catalysed by histidine ammonia-lyase: GTNG_0362.
2. Urocanate <=> 4-Imidazolone-5-propanoate. 4-Imidazolone-5-propanoate <=> Urocanate + H2O (R02914, EC 4.2.1.49). Catalysed by urocanate hydratase: GTNG_1225.
3. 4-Imidazolone-5-propanoate <=> N-Formimino-L-glutamate. 4-Imidazolone-5-propanoate + H2O <=> N-Formimino-L-glutamate (R02288, EC 3.5.2.7). Catalysed by imidazolonepropionase: GTNG_1226.
4. N-Formimino-L-glutamate <=> N-Formyl-L-glutamate. Reaction R02286. No gene is listed for this step.
5. N-Formyl-L-glutamate <=> L-Glutamate. Reaction R00525. No gene is listed for this step.
Alternative to steps 4-5: N-Formimino-L-glutamate <=> L-Glutamate. N-Formimino-L-glutamate + H2O <=> L-Glutamate + Formamide (R02285, EC 3.5.3.8). Catalysed by formiminoglutamase: GTNG_1223.

Assimilatory sulfate reduction, sulfate => H2S (module M00176, complete in this genome):
1. Sulfate <=> Adenylyl sulfate. ATP + Sulfate <=> Diphosphate + Adenylyl sulfate (R00529, EC 2.7.7.4). Catalysed by sulfate adenylyltransferase: GTNG_0387.
2. Adenylyl sulfate <=> 3'-Phosphoadenylyl sulfate. ATP + Adenylyl sulfate <=> ADP + 3'-Phosphoadenylyl sulfate (R00509, EC 2.7.1.25). Catalysed by adenylylsulfate kinase: GTNG_0386.
3. 3'-Phosphoadenylyl sulfate <=> Sulfite. Thioredoxin + 3'-Phosphoadenylyl sulfate <=> Thioredoxin disulfide + Sulfite + Adenosine 3',5'-bisphosphate (R02021, EC 1.8.4.8). Catalysed by phosphoadenosine phosphosulfate reductase: GTNG_0389.
4. Sulfite <=> Hydrogen sulfide. Hydrogen sulfide + 3 NADP+ + 3 H2O <=> Sulfite + 3 NADPH + 3 H+ (R00858, EC 1.8.1.2). Catalysed by sulfite reductase (NADPH) flavoprotein alpha-component: GTNG_1269; sulfite reductase (NADPH) hemoprotein beta-component: GTNG_1270.

Glycine cleavage system (module M00621, complete in this genome):
1. Glycine + Lipoylprotein <=> [Protein]-S8-aminomethyldihydrolipoyllysine + CO2 (R03425, EC 1.4.4.2). Catalysed by glycine cleavage system P protein (glycine dehydrogenase) subunit 1: GTNG_2363; glycine cleavage system P protein (glycine dehydrogenase) subunit 2: GTNG_2362.
2. [Protein]-S8-aminomethyldihydrolipoyllysine + Tetrahydrofolate <=> Dihydrolipoylprotein + 5,10-Methylenetetrahydrofolate + Ammonia (R04125, EC 2.1.2.10). Catalysed by glycine cleavage system T protein (aminomethyltransferase): GTNG_2364.
3. Dihydrolipoylprotein <=> Lipoylprotein. Dihydrolipoylprotein + NAD+ <=> Lipoylprotein + NADH + H+ (R03815, EC 1.8.1.4). Catalysed by dihydrolipoyl dehydrogenase: GTNG_0925, GTNG_2308.
4. From the substrate of step 2: Glycine + Tetrahydrofolate <=> Ammonia + 5,10-Methylenetetrahydrofolate. Glycine + Tetrahydrofolate + NAD+ <=> 5,10-Methylenetetrahydrofolate + Ammonia + CO2 + NADH + H+ (R01221, EC 1.4.1.27). Catalysed by glycine cleavage system P protein (glycine dehydrogenase) subunit 1: GTNG_2363; glycine cleavage system P protein (glycine dehydrogenase) subunit 2: GTNG_2362; dihydrolipoyl dehydrogenase: GTNG_0925, GTNG_2308; glycine cleavage system T protein (aminomethyltransferase): GTNG_2364; glycine cleavage system H protein: GTNG_2956.

Galactose degradation, Leloir pathway, galactose => alpha-D-glucose-1P (module M00632, complete in this genome):
1. D-Galactose <=> alpha-D-Galactose (R10619, EC 5.1.3.3). Catalysed by aldose 1-epimerase: GTNG_1777.
2. alpha-D-Galactose <=> alpha-D-Galactose 1-phosphate. ATP + alpha-D-Galactose <=> ADP + alpha-D-Galactose 1-phosphate (R01092, EC 2.7.1.6). Catalysed by galactokinase: galK (GTNG_2086).
3. alpha-D-Galactose 1-phosphate + UDP-glucose <=> UDP-alpha-D-galactose + D-Glucose 1-phosphate. UDP-glucose + alpha-D-Galactose 1-phosphate <=> D-Glucose 1-phosphate + UDP-alpha-D-galactose (R00955, EC 2.7.7.12). Catalysed by UDPglucose--hexose-1-phosphate uridylyltransferase: GTNG_2084.
4. UDP-alpha-D-galactose <=> UDP-glucose. UDP-glucose <=> UDP-alpha-D-galactose (R00291, EC 5.1.3.2). Catalysed by UDP-glucose 4-epimerase: galE (GTNG_2085).

Leucine biosynthesis, 2-oxoisovalerate => 2-oxoisocaproate (module M00432, complete in this genome):
1. 3-Methyl-2-oxobutanoic acid + Acetyl-CoA <=> alpha-Isopropylmalate. alpha-Isopropylmalate + CoA <=> Acetyl-CoA + 3-Methyl-2-oxobutanoic acid + H2O (R01213, EC 2.3.3.13). Catalysed by 2-isopropylmalate synthase: GTNG_2587.
2. alpha-Isopropylmalate => (2R,3S)-3-Isopropylmalate. alpha-Isopropylmalate <=> 2-Isopropylmaleate + H2O (R03968, EC 4.2.1.33). Catalysed by 3-isopropylmalate/(R)-2-methylmalate dehydratase large subunit: GTNG_2585; 3-isopropylmalate/(R)-2-methylmalate dehydratase small subunit: GTNG_2584. Then: (2R,3S)-3-Isopropylmalate <=> 2-Isopropylmaleate + H2O (R04001, EC 4.2.1.33). Catalysed by 3-isopropylmalate/(R)-2-methylmalate dehydratase large subunit: GTNG_2585; 3-isopropylmalate/(R)-2-methylmalate dehydratase small subunit: GTNG_2584.
3. (2R,3S)-3-Isopropylmalate <=> 4-Methyl-2-oxopentanoate. (2R,3S)-3-Isopropylmalate + NAD+ <=> (2S)-2-Isopropyl-3-oxosuccinate + NADH + H+ (R04426, EC 1.1.1.85). Catalysed by 3-isopropylmalate dehydrogenase: GTNG_2586. Then: 4-Methyl-2-oxopentanoate + CO2 <=> (2S)-2-Isopropyl-3-oxosuccinate (R01652). Non-enzymatic.

Fatty acid biosynthesis, initiation (module M00082, complete in this genome):
1. Acetyl-CoA <=> Malonyl-CoA. ATP + Acetyl-CoA + HCO3- <=> ADP + Orthophosphate + Malonyl-CoA (R00742, EC 6.4.1.2). Catalysed by acetyl-CoA carboxylase, biotin carboxylase subunit: GTNG_1448, accC (GTNG_2330); acetyl-CoA carboxylase carboxyl transferase subunit alpha: accA (GTNG_2665); acetyl-CoA carboxylase carboxyl transferase subunit beta: accD (GTNG_2666); acetyl-CoA carboxylase biotin carboxyl carrier protein: GTNG_1449, accB (GTNG_2331).
2. Malonyl-CoA <=> Malonyl-[acyl-carrier protein]. Malonyl-CoA + Acyl-carrier protein <=> CoA + Malonyl-[acyl-carrier protein] (R01626, EC 2.3.1.39). Catalysed by [acyl-carrier-protein] S-malonyltransferase: fabD (GTNG_1042).
3. From the substrate of step 1: Acetyl-CoA <=> Acetyl-[acyl-carrier protein]. Reaction R01624. No gene is listed for this step.
4. Acetyl-[acyl-carrier protein] + Malonyl-[acyl-carrier protein] <=> Acetoacetyl-[acp]. Reaction R04355 (fabF), as in step 1 of module M00083.
Alternative to steps 3-4: Acetyl-CoA + Malonyl-[acyl-carrier protein] <=> Acetoacetyl-[acp]. Acetyl-CoA + Malonyl-[acyl-carrier protein] <=> Acetoacetyl-[acp] + CoA + CO2 (R10707, EC 2.3.1.180). Catalysed by 3-oxoacyl-[acyl-carrier-protein] synthase III: fabH (GTNG_0684).

Proline metabolism (module M00972, complete in this genome):
1. L-Ornithine <=> L-Glutamate 5-semialdehyde. L-Ornithine + 2-Oxoglutarate <=> L-Glutamate 5-semialdehyde + L-Glutamate (R00667, EC 2.6.1.13). Catalysed by ornithine--oxo-acid transaminase: GTNG_0170.
2. L-Glutamate 5-semialdehyde <=> (S)-1-Pyrroline-5-carboxylate. L-Glutamate 5-semialdehyde <=> (S)-1-Pyrroline-5-carboxylate + H2O (R03314). Non-enzymatic.
3. (S)-1-Pyrroline-5-carboxylate <=> L-Proline. L-Proline + NAD+ <=> (S)-1-Pyrroline-5-carboxylate + NADH + H+ (R01248, EC 1.5.1.2). Catalysed by pyrroline-5-carboxylate reductase: GTNG_2261. Alternatively: L-Proline + NADP+ <=> (S)-1-Pyrroline-5-carboxylate + NADPH + H+ (R01251, EC 1.5.1.2). Catalysed by pyrroline-5-carboxylate reductase: GTNG_2261.
4. L-Proline <=> (S)-1-Pyrroline-5-carboxylate. L-Proline + Quinone <=> (S)-1-Pyrroline-5-carboxylate + Hydroquinone (R01253, EC 1.5.5.2). Catalysed by proline dehydrogenase: GTNG_2962.

Thiamine salvage pathway, HMP/HET => TMP (module M00899, complete in this genome):
1. 5-(2-Hydroxyethyl)-4-methylthiazole <=> 4-Methyl-5-(2-phosphooxyethyl)thiazole. ATP + 5-(2-Hydroxyethyl)-4-methylthiazole <=> ADP + 4-Methyl-5-(2-phosphooxyethyl)thiazole (R04448, EC 2.7.1.50). Catalysed by hydroxyethylthiazole kinase: GTNG_1360.
2. New starting compound: 4-Amino-5-hydroxymethyl-2-methylpyrimidine <=> 4-Amino-2-methyl-5-(phosphooxymethyl)pyrimidine. ATP + 4-Amino-5-hydroxymethyl-2-methylpyrimidine <=> ADP + 4-Amino-2-methyl-5-(phosphooxymethyl)pyrimidine (R03471, EC 2.7.1.49). Catalysed by hydroxymethylpyrimidine/phosphomethylpyrimidine kinase: GTNG_1361.
3. 4-Amino-2-methyl-5-(phosphooxymethyl)pyrimidine <=> 4-Amino-5-hydroxymethyl-2-methylpyrimidine diphosphate. ATP + 4-Amino-2-methyl-5-(phosphooxymethyl)pyrimidine <=> ADP + 4-Amino-5-hydroxymethyl-2-methylpyrimidine diphosphate (R04509, EC 2.7.4.7). Catalysed by hydroxymethylpyrimidine/phosphomethylpyrimidine kinase: GTNG_1361.
4. 4-Amino-5-hydroxymethyl-2-methylpyrimidine diphosphate + 4-Methyl-5-(2-phosphooxyethyl)thiazole <=> Thiamin monophosphate. 4-Amino-5-hydroxymethyl-2-methylpyrimidine diphosphate + 4-Methyl-5-(2-phosphooxyethyl)thiazole <=> Diphosphate + Thiamin monophosphate (R03223, EC 2.5.1.3). Catalysed by thiamine-phosphate pyrophosphorylase: GTNG_1362.

Proline biosynthesis, glutamate => proline (module M00015, complete in this genome):
1. L-Glutamate <=> L-Glutamyl 5-phosphate. ATP + L-Glutamate <=> ADP + L-Glutamyl 5-phosphate (R00239, EC 2.7.2.11). Catalysed by glutamate 5-kinase: GTNG_1932.
2. L-Glutamyl 5-phosphate <=> L-Glutamate 5-semialdehyde. L-Glutamate 5-semialdehyde + Orthophosphate + NADP+ <=> L-Glutamyl 5-phosphate + NADPH + H+ (R03313, EC 1.2.1.41). Catalysed by glutamate-5-semialdehyde dehydrogenase: GTNG_1933.
3. L-Glutamate 5-semialdehyde <=> (S)-1-Pyrroline-5-carboxylate. L-Glutamate 5-semialdehyde <=> (S)-1-Pyrroline-5-carboxylate + H2O (R03314). Non-enzymatic.
4. (S)-1-Pyrroline-5-carboxylate <=> L-Proline. Reaction R01251 (GTNG_2261), as in step 3 of module M00972.

Pyruvate oxidation, pyruvate => acetyl-CoA (module M00307, complete in this genome):
1. Pyruvate + Thiamin diphosphate => 2-(alpha-Hydroxyethyl)thiamine diphosphate. Pyruvate + Thiamin diphosphate <=> 2-(alpha-Hydroxyethyl)thiamine diphosphate + CO2 (R00014, EC 1.2.4.1, 2.2.1.6). Catalysed by pyruvate dehydrogenase E1 component subunit alpha: GTNG_0922, GTNG_3138; pyruvate dehydrogenase E1 component subunit beta: GTNG_0923, GTNG_3137; acetolactate synthase I/II/III large subunit: GTNG_0348, GTNG_0651, GTNG_1949, GTNG_2590; acetolactate synthase I/III small subunit: GTNG_2589.
2. 2-(alpha-Hydroxyethyl)thiamine diphosphate + Enzyme N6-(lipoyl)lysine <=> [Dihydrolipoyllysine-residue acetyltransferase] S-acetyldihydrolipoyllysine + Thiamin diphosphate (R03270, EC 1.2.4.1). Catalysed by pyruvate dehydrogenase E1 component subunit alpha: GTNG_0922, GTNG_3138; pyruvate dehydrogenase E1 component subunit beta: GTNG_0923, GTNG_3137.
3. [Dihydrolipoyllysine-residue acetyltransferase] S-acetyldihydrolipoyllysine => Acetyl-CoA + Enzyme N6-(dihydrolipoyl)lysine. Acetyl-CoA + Enzyme N6-(dihydrolipoyl)lysine <=> CoA + [Dihydrolipoyllysine-residue acetyltransferase] S-acetyldihydrolipoyllysine (R02569, EC 2.3.1.12). Catalysed by pyruvate dehydrogenase E2 component (dihydrolipoyllysine-residue acetyltransferase): GTNG_0619, GTNG_0924, GTNG_3139.
Alternative to steps 1-3: Pyruvate <=> Acetyl-CoA. Pyruvate + CoA + NAD+ <=> Acetyl-CoA + CO2 + NADH + H+ (R00209, EC 1.2.1.104). Catalysed by pyruvate dehydrogenase E1 component subunit alpha: GTNG_0922, GTNG_3138; pyruvate dehydrogenase E1 component subunit beta: GTNG_0923, GTNG_3137; dihydrolipoyl dehydrogenase: GTNG_0925, GTNG_2308; pyruvate dehydrogenase E2 component (dihydrolipoyllysine-residue acetyltransferase): GTNG_0619, GTNG_0924, GTNG_3139. Alternatively: 2 Reduced ferredoxin + Acetyl-CoA + CO2 + 2 H+ <=> 2 Oxidized ferredoxin + Pyruvate + CoA (R01196, EC 1.2.7.1, 1.2.7.11). Catalysed by pyruvate ferredoxin oxidoreductase alpha subunit: porA (GTNG_1717); pyruvate ferredoxin oxidoreductase gamma subunit: porG (GTNG_1718); 2-oxoglutarate/2-oxoacid ferredoxin oxidoreductase subunit alpha: GTNG_1155; 2-oxoglutarate/2-oxoacid ferredoxin oxidoreductase subunit beta: GTNG_1156.
4. Enzyme N6-(dihydrolipoyl)lysine <=> Enzyme N6-(lipoyl)lysine. Reaction R07618 (GTNG_0925, GTNG_2308), as in step 6 of module M00009.

Phosphatidylethanolamine (PE) biosynthesis, PA => PS => PE (module M00093, complete in this genome):
1. Phosphatidate <=> CDP-diacylglycerol. CTP + Phosphatidate <=> Diphosphate + CDP-diacylglycerol (R01799, EC 2.7.7.41). Catalysed by phosphatidate cytidylyltransferase: GTNG_1108.
2. CDP-diacylglycerol <=> Phosphatidylserine. CDP-diacylglycerol + L-Serine <=> CMP + Phosphatidylserine (R01800, EC 2.7.8.8). Catalysed by CDP-diacylglycerol---serine O-phosphatidyltransferase: GTNG_2465.
3. Phosphatidylserine <=> Phosphatidylethanolamine. Phosphatidylserine <=> Phosphatidylethanolamine + CO2 (R02055, EC 4.1.1.65). Catalysed by phosphatidylserine decarboxylase: GTNG_2464.

Arginine biosynthesis, ornithine => arginine (module M00844, complete in this genome):
1. Carbamoyl phosphate + L-Ornithine <=> L-Citrulline. Carbamoyl phosphate + L-Ornithine <=> Orthophosphate + L-Citrulline (R01398, EC 2.1.3.3). Catalysed by ornithine carbamoyltransferase: GTNG_0676.
